2014_06_23_model (marichards/methanococcus): Riboflavin metabolism
Organism: an organism or community that the file does not name
9 reactions and 4 genes.
The model file names no subsystems; reactions are grouped by the subsystem or pathway that their identifiers have in BiGG, VMH, KEGG or MetaCyc, so a group may be only a fragment of its pathway.

1. 5-amino-6-(5-phosphoribitylamino)uracil:NADP+ 1'-oxidoreductase, EC 1.1.1.193
   NADP + 5-Amino-6-5-phosphoribitylaminouracil <=> H + NADPH + 5-Amino-6-5-phosphoribosylaminouracil  (cytosol)
   Genes: mmp1348

2. 3,4-Dihydroxy-2-butanone 4-phosphate synthase, EC 4.1.99.12
   D-Ribulose5-phosphate => H + Formate + 3-4-dihydroxy-2-butanone4-phosphate  (cytosol)
   Genes: mmp0183

3. 6,7-Dimethyl-8-(1-D-ribityl)lumazine:6,7-dimethyl-8-(1-D-ribityl), EC 2.5.1.78
   4-1-D-Ribitylamino-5-aminouracil + 3-4-dihydroxy-2-butanone4-phosphate <=> H + 2 H2O + Phosphate + 6-7-Dimethyl-8-1-D-ribityllumazine  (cytosol)
   Genes: mmp0050

4. 6,7-Dimethyl-8-(1-D-ribityl)lumazine:6,7-dimethyl-8-(1-D-ribityl), EC 2.5.1.9
   2 6-7-Dimethyl-8-1-D-ribityllumazine => 4-1-D-Ribitylamino-5-aminouracil + Riboflavin  (cytosol)
   Genes: mmp0180

5. ATP:riboflavin 5'-phosphotransferase, EC 2.7.1.26
   Riboflavin + ATP => ADP + FMN  (cytosol)

6. ATP:FMN adenylyltransferase, EC 2.7.7.2
   ATP + FMN => PPi + FAD  (cytosol)

7. GTP 7,8-8,9-dihydrolase (pyrophosphate-forming), EC 3.5.4.25
   3 H2O + GTP => H + Formate + PPi + 2_5-Diamino-6-5'-phosphoribosylamino-4-pyrimidineone  (cytosol)
   Genes: mmp0183

8. 2,5-Diamino-6-hydroxy-4-(5-phosphoribosylamino)-pyrimidine, EC 3.5.4.26
   H + H2O + 2_5-Diamino-6-5'-phosphoribosylamino-4-pyrimidineone => NH3 + 5-Amino-6-5-phosphoribosylaminouracil  (cytosol)
   Genes: mmp1348

9. pyrimidine phosphatase, EC 3.1.3.-, 3.1.3.104
   H2O + 5-Amino-6-5-phosphoribitylaminouracil => H + Phosphate + 4-1-D-Ribitylamino-5-aminouracil  (cytosol)

Genes: mmp0180, mmp1348, mmp0050, mmp0183